Pathway: Metabolic pathways - Sphaerospermopsis torques-reginae (part 1 of 6)
KEGG pathway stoq01100
Organism: Sphaerospermopsis torques-reginae (Prokaryotes > Bacteria > Cyanobacteriota > Sphaerospermopsis)
Projected from a reference pathway through KEGG orthologs, so not all of it need apply to this organism.
Only part of this genome's gene assignments is listed here.
Class: Pathway map

[Fatty acid biosynthesis, elongation (module M00083, complete in this genome)]
1. Acetyl-[acyl-carrier protein] + Malonyl-[acyl-carrier protein] <=> Acetoacetyl-[acp]. Acetyl-[acyl-carrier protein] + Malonyl-[acyl-carrier protein] <=> Acetoacetyl-[acp] + CO2 + Acyl-carrier protein (R04355, EC 2.3.1.179). Catalysed by 3-oxoacyl-[acyl-carrier-protein] synthase II: fabF (K2F26_02610), K2F26_18690.
2. Acetoacetyl-[acp] <=> (3R)-3-Hydroxybutanoyl-[acyl-carrier protein]. (3R)-3-Hydroxybutanoyl-[acyl-carrier protein] + NADP+ <=> Acetoacetyl-[acp] + NADPH + H+ (R04533, EC 1.1.1.100). Catalysed by 3-oxoacyl-[acyl-carrier protein] reductase: K2F26_05210, K2F26_20705, fabG (K2F26_22525).
3. (3R)-3-Hydroxybutanoyl-[acyl-carrier protein] <=> But-2-enoyl-[acyl-carrier protein]. (3R)-3-Hydroxybutanoyl-[acyl-carrier protein] <=> But-2-enoyl-[acyl-carrier protein] + H2O (R04428, EC 4.2.1.59). Catalysed by 3-hydroxyacyl-[acyl-carrier-protein] dehydratase: fabZ (K2F26_07480).
4. But-2-enoyl-[acyl-carrier protein] <=> Butyryl-[acp]. Butyryl-[acp] + NAD+ <=> But-2-enoyl-[acyl-carrier protein] + NADH + H+ (R04429, EC 1.3.1.9). Catalysed by enoyl-[acyl-carrier protein] reductase I: fabI (K2F26_18645). Alternatively: Butyryl-[acp] + NADP+ <=> But-2-enoyl-[acyl-carrier protein] + NADPH + H+ (R04430, EC 1.3.1.10). Catalysed by enoyl-[acyl-carrier protein] reductase I: fabI.
5. Butyryl-[acp] + Malonyl-[acyl-carrier protein] <=> 3-Oxohexanoyl-[acp]. Butyryl-[acp] + Malonyl-[acyl-carrier protein] <=> 3-Oxohexanoyl-[acp] + CO2 + Acyl-carrier protein (R04952, EC 2.3.1.179). Catalysed by 3-oxoacyl-[acyl-carrier-protein] synthase II: fabF, K2F26_18690.
6. 3-Oxohexanoyl-[acp] <=> (3R)-3-Hydroxyhexanoyl-[acyl-carrier protein]. (3R)-3-Hydroxyhexanoyl-[acyl-carrier protein] + NADP+ <=> 3-Oxohexanoyl-[acp] + NADPH + H+ (R04953, EC 1.1.1.100). Catalysed by 3-oxoacyl-[acyl-carrier protein] reductase: K2F26_05210, K2F26_20705, fabG.
7. (3R)-3-Hydroxyhexanoyl-[acyl-carrier protein] <=> trans-Hex-2-enoyl-[acp]. (3R)-3-Hydroxyhexanoyl-[acyl-carrier protein] <=> trans-Hex-2-enoyl-[acp] + H2O (R04954, EC 4.2.1.59). Catalysed by 3-hydroxyacyl-[acyl-carrier-protein] dehydratase: fabZ.
8. trans-Hex-2-enoyl-[acp] <=> Hexanoyl-[acp]. Hexanoyl-[acp] + NAD+ <=> trans-Hex-2-enoyl-[acp] + NADH + H+ (R04955, EC 1.3.1.9). Catalysed by enoyl-[acyl-carrier protein] reductase I: fabI. Alternatively: Hexanoyl-[acp] + NADP+ <=> trans-Hex-2-enoyl-[acp] + NADPH + H+ (R04956, EC 1.3.1.10). Catalysed by enoyl-[acyl-carrier protein] reductase I: fabI.
9. Hexanoyl-[acp] + Malonyl-[acyl-carrier protein] <=> 3-Oxooctanoyl-[acp]. Hexanoyl-[acp] + Malonyl-[acyl-carrier protein] <=> 3-Oxooctanoyl-[acp] + CO2 + Acyl-carrier protein (R04957, EC 2.3.1.179). Catalysed by 3-oxoacyl-[acyl-carrier-protein] synthase II: fabF, K2F26_18690.
10. 3-Oxooctanoyl-[acp] <=> (3R)-3-Hydroxyoctanoyl-[acyl-carrier protein]. (3R)-3-Hydroxyoctanoyl-[acyl-carrier protein] + NADP+ <=> 3-Oxooctanoyl-[acp] + NADPH + H+ (R04536, EC 1.1.1.100). Catalysed by 3-oxoacyl-[acyl-carrier protein] reductase: K2F26_05210, K2F26_20705, fabG.
11. (3R)-3-Hydroxyoctanoyl-[acyl-carrier protein] <=> trans-Oct-2-enoyl-[acp]. (3R)-3-Hydroxyoctanoyl-[acyl-carrier protein] <=> trans-Oct-2-enoyl-[acp] + H2O (R04537, EC 4.2.1.59). Catalysed by 3-hydroxyacyl-[acyl-carrier-protein] dehydratase: fabZ.
12. trans-Oct-2-enoyl-[acp] <=> Octanoyl-[acp]. Octanoyl-[acp] + NAD+ <=> trans-Oct-2-enoyl-[acp] + NADH + H+ (R04958, EC 1.3.1.9). Catalysed by enoyl-[acyl-carrier protein] reductase I: fabI. Alternatively: Octanoyl-[acp] + NADP+ <=> trans-Oct-2-enoyl-[acp] + NADPH + H+ (R04959, EC 1.3.1.10). Catalysed by enoyl-[acyl-carrier protein] reductase I: fabI.
13. Octanoyl-[acp] + Malonyl-[acyl-carrier protein] <=> 3-Oxodecanoyl-[acp]. Octanoyl-[acp] + Malonyl-[acyl-carrier protein] <=> 3-Oxodecanoyl-[acp] + CO2 + Acyl-carrier protein (R04960, EC 2.3.1.179). Catalysed by 3-oxoacyl-[acyl-carrier-protein] synthase II: fabF, K2F26_18690.
14. 3-Oxodecanoyl-[acp] <=> (3R)-3-Hydroxydecanoyl-[acyl-carrier protein]. (3R)-3-Hydroxydecanoyl-[acyl-carrier protein] + NADP+ <=> 3-Oxodecanoyl-[acp] + NADPH (R04534, EC 1.1.1.100). Catalysed by 3-oxoacyl-[acyl-carrier protein] reductase: K2F26_05210, K2F26_20705, fabG.
15. (3R)-3-Hydroxydecanoyl-[acyl-carrier protein] <=> trans-Dec-2-enoyl-[acp]. (3R)-3-Hydroxydecanoyl-[acyl-carrier protein] <=> trans-Dec-2-enoyl-[acp] + H2O (R04535, EC 4.2.1.59). Catalysed by 3-hydroxyacyl-[acyl-carrier-protein] dehydratase: fabZ.
16. trans-Dec-2-enoyl-[acp] <=> Decanoyl-[acp]. Decanoyl-[acp] + NAD+ <=> trans-Dec-2-enoyl-[acp] + NADH + H+ (R04961, EC 1.3.1.9). Catalysed by enoyl-[acyl-carrier protein] reductase I: fabI. Alternatively: Decanoyl-[acp] + NADP+ <=> trans-Dec-2-enoyl-[acp] + NADPH + H+ (R04962, EC 1.3.1.10). Catalysed by enoyl-[acyl-carrier protein] reductase I: fabI.
17. Decanoyl-[acp] + Malonyl-[acyl-carrier protein] <=> 3-Oxododecanoyl-[acp]. Decanoyl-[acp] + Malonyl-[acyl-carrier protein] <=> 3-Oxododecanoyl-[acp] + CO2 + Acyl-carrier protein (R04963, EC 2.3.1.179). Catalysed by 3-oxoacyl-[acyl-carrier-protein] synthase II: fabF, K2F26_18690.
18. 3-Oxododecanoyl-[acp] <=> (3R)-3-Hydroxydodecanoyl-[acyl-carrier protein]. (3R)-3-Hydroxydodecanoyl-[acyl-carrier protein] + NADP+ <=> 3-Oxododecanoyl-[acp] + NADPH + H+ (R04964, EC 1.1.1.100). Catalysed by 3-oxoacyl-[acyl-carrier protein] reductase: K2F26_05210, K2F26_20705, fabG.
19. (3R)-3-Hydroxydodecanoyl-[acyl-carrier protein] <=> trans-Dodec-2-enoyl-[acp]. (3R)-3-Hydroxydodecanoyl-[acyl-carrier protein] <=> trans-Dodec-2-enoyl-[acp] + H2O (R04965, EC 4.2.1.59). Catalysed by 3-hydroxyacyl-[acyl-carrier-protein] dehydratase: fabZ.
20. trans-Dodec-2-enoyl-[acp] <=> Dodecanoyl-[acyl-carrier protein]. Dodecanoyl-[acyl-carrier protein] + NAD+ <=> trans-Dodec-2-enoyl-[acp] + NADH + H+ (R04724, EC 1.3.1.9). Catalysed by enoyl-[acyl-carrier protein] reductase I: fabI. Alternatively: Dodecanoyl-[acyl-carrier protein] + NADP+ <=> trans-Dodec-2-enoyl-[acp] + NADPH + H+ (R04725, EC 1.3.1.10). Catalysed by enoyl-[acyl-carrier protein] reductase I: fabI.
21. Dodecanoyl-[acyl-carrier protein] + Malonyl-[acyl-carrier protein] <=> 3-Oxotetradecanoyl-[acp]. Dodecanoyl-[acyl-carrier protein] + Malonyl-[acyl-carrier protein] <=> 3-Oxotetradecanoyl-[acp] + CO2 + Acyl-carrier protein (R04726, EC 2.3.1.179). Catalysed by 3-oxoacyl-[acyl-carrier-protein] synthase II: fabF, K2F26_18690.
22. 3-Oxotetradecanoyl-[acp] <=> (3R)-3-Hydroxytetradecanoyl-[acyl-carrier protein]. (3R)-3-Hydroxytetradecanoyl-[acyl-carrier protein] + NADP+ <=> 3-Oxotetradecanoyl-[acp] + NADPH + H+ (R04566, EC 1.1.1.100). Catalysed by 3-oxoacyl-[acyl-carrier protein] reductase: K2F26_05210, K2F26_20705, fabG.
23. (3R)-3-Hydroxytetradecanoyl-[acyl-carrier protein] <=> trans-Tetradec-2-enoyl-[acp]. (3R)-3-Hydroxytetradecanoyl-[acyl-carrier protein] <=> trans-Tetradec-2-enoyl-[acp] + H2O (R04568, EC 4.2.1.59). Catalysed by 3-hydroxyacyl-[acyl-carrier-protein] dehydratase: fabZ.
24. trans-Tetradec-2-enoyl-[acp] <=> Tetradecanoyl-[acp]. Tetradecanoyl-[acp] + NAD+ <=> trans-Tetradec-2-enoyl-[acp] + NADH + H+ (R04966, EC 1.3.1.9). Catalysed by enoyl-[acyl-carrier protein] reductase I: fabI. Alternatively: Tetradecanoyl-[acp] + NADP+ <=> trans-Tetradec-2-enoyl-[acp] + NADPH + H+ (R04967, EC 1.3.1.10). Catalysed by enoyl-[acyl-carrier protein] reductase I: fabI.
25. Tetradecanoyl-[acp] + Malonyl-[acyl-carrier protein] <=> 3-Oxohexadecanoyl-[acp]. Tetradecanoyl-[acp] + Malonyl-[acyl-carrier protein] <=> 3-Oxohexadecanoyl-[acp] + CO2 + Acyl-carrier protein (R04968, EC 2.3.1.179). Catalysed by 3-oxoacyl-[acyl-carrier-protein] synthase II: fabF, K2F26_18690.
26. 3-Oxohexadecanoyl-[acp] <=> (3R)-3-Hydroxypalmitoyl-[acyl-carrier protein]. (3R)-3-Hydroxypalmitoyl-[acyl-carrier protein] + NADP+ <=> 3-Oxohexadecanoyl-[acp] + NADPH + H+ (R04543, EC 1.1.1.100). Catalysed by 3-oxoacyl-[acyl-carrier protein] reductase: K2F26_05210, K2F26_20705, fabG.
27. (3R)-3-Hydroxypalmitoyl-[acyl-carrier protein] <=> trans-Hexadec-2-enoyl-[acp]. (3R)-3-Hydroxypalmitoyl-[acyl-carrier protein] <=> trans-Hexadec-2-enoyl-[acp] + H2O (R04544, EC 4.2.1.59). Catalysed by 3-hydroxyacyl-[acyl-carrier-protein] dehydratase: fabZ.
28. trans-Hexadec-2-enoyl-[acp] <=> Hexadecanoyl-[acp]. Hexadecanoyl-[acp] + NAD+ <=> trans-Hexadec-2-enoyl-[acp] + NADH + H+ (R04969, EC 1.3.1.9). Catalysed by enoyl-[acyl-carrier protein] reductase I: fabI. Alternatively: Hexadecanoyl-[acp] + NADP+ <=> trans-Hexadec-2-enoyl-[acp] + NADPH + H+ (R04970, EC 1.3.1.10). Catalysed by enoyl-[acyl-carrier protein] reductase I: fabI.

[Reductive pentose phosphate cycle (Calvin cycle) (module M00165, complete in this genome)]
1. CO2 + D-Ribulose 1,5-bisphosphate <=> 3-Phospho-D-glycerate. D-Ribulose 1,5-bisphosphate + CO2 + H2O <=> 2 3-Phospho-D-glycerate (R00024, EC 4.1.1.39). Catalysed by ribulose-bisphosphate carboxylase large chain: K2F26_11730; ribulose-bisphosphate carboxylase small chain: K2F26_11740.
2. 3-Phospho-D-glycerate <=> 3-Phospho-D-glyceroyl phosphate. ATP + 3-Phospho-D-glycerate <=> ADP + 3-Phospho-D-glyceroyl phosphate (R01512, EC 2.7.2.3). Catalysed by phosphoglycerate kinase: K2F26_23585.
3. 3-Phospho-D-glyceroyl phosphate <=> D-Glyceraldehyde 3-phosphate. D-Glyceraldehyde 3-phosphate + Orthophosphate + NAD+ <=> 3-Phospho-D-glyceroyl phosphate + NADH + H+ (R01061, EC 1.2.1.12, 1.2.1.59). Catalysed by glyceraldehyde 3-phosphate dehydrogenase (phosphorylating): gap (K2F26_08820); glyceraldehyde-3-phosphate dehydrogenase (NAD(P)+) (phosphorylating): K2F26_13640. Alternatively: D-Glyceraldehyde 3-phosphate + Orthophosphate + NADP+ <=> 3-Phospho-D-glyceroyl phosphate + NADPH + H+ (R01063, EC 1.2.1.59). Catalysed by glyceraldehyde-3-phosphate dehydrogenase (NAD(P)+) (phosphorylating): K2F26_13640.
4. D-Glyceraldehyde 3-phosphate <=> Glycerone phosphate (R01015, EC 5.3.1.1). Catalysed by triosephosphate isomerase (TIM): tpiA (K2F26_19035).
5. D-Glyceraldehyde 3-phosphate + Glycerone phosphate <=> D-Fructose 1,6-bisphosphate. D-Fructose 1,6-bisphosphate <=> Glycerone phosphate + D-Glyceraldehyde 3-phosphate (R01068, EC 4.1.2.13). Catalysed by fructose-bisphosphate aldolase, class II: fba (K2F26_06960); fructose-bisphosphate aldolase, class I: K2F26_19370.
6. D-Fructose 1,6-bisphosphate <=> D-Fructose 6-phosphate. D-Fructose 1,6-bisphosphate + H2O <=> D-Fructose 6-phosphate + Orthophosphate (R00762, EC 3.1.3.11). Catalysed by fructose-1,6-bisphosphatase I: fbp (K2F26_16420); fructose-1,6-bisphosphatase II / sedoheptulose-1,7-bisphosphatase: glpX (K2F26_08290).
7. D-Fructose 6-phosphate + D-Glyceraldehyde 3-phosphate <=> D-Erythrose 4-phosphate + D-Xylulose 5-phosphate (R01067, EC 2.2.1.1). Catalysed by transketolase: tkt (K2F26_02615).
8. D-Erythrose 4-phosphate + Glycerone phosphate <=> Sedoheptulose 1,7-bisphosphate. Sedoheptulose 1,7-bisphosphate <=> Glycerone phosphate + D-Erythrose 4-phosphate (R01829, EC 4.1.2.13). Catalysed by fructose-bisphosphate aldolase, class II: fba; fructose-bisphosphate aldolase, class I: K2F26_19370.
9. From the product of step 7: D-Erythrose 4-phosphate + D-Fructose 6-phosphate <=> Sedoheptulose 7-phosphate + D-Glyceraldehyde 3-phosphate. Sedoheptulose 7-phosphate + D-Glyceraldehyde 3-phosphate <=> D-Erythrose 4-phosphate + D-Fructose 6-phosphate (R08575, EC 2.2.1.2). Catalysed by transaldolase: K2F26_08830, tal (K2F26_16425).
10. From the product of step 8: Sedoheptulose 1,7-bisphosphate <=> Sedoheptulose 7-phosphate. Sedoheptulose 1,7-bisphosphate + H2O <=> Sedoheptulose 7-phosphate + Orthophosphate (R01845, EC 3.1.3.11, 3.1.3.37). Catalysed by fructose-1,6-bisphosphatase II / sedoheptulose-1,7-bisphosphatase: glpX.
11. Sedoheptulose 7-phosphate + D-Glyceraldehyde 3-phosphate <=> D-Ribose 5-phosphate + D-Xylulose 5-phosphate (R01641, EC 2.2.1.1). Catalysed by transketolase: tkt.
12. D-Ribose 5-phosphate <=> D-Ribulose 5-phosphate (R01056, EC 5.3.1.6). Catalysed by ribose 5-phosphate isomerase A: rpiA (K2F26_12530).
13. From the product of step 11: D-Xylulose 5-phosphate <=> D-Ribulose 5-phosphate. D-Ribulose 5-phosphate <=> D-Xylulose 5-phosphate (R01529, EC 5.1.3.1). Catalysed by ribulose-phosphate 3-epimerase: rpe (K2F26_23740).
14. D-Ribulose 5-phosphate <=> D-Ribulose 1,5-bisphosphate. ATP + D-Ribulose 5-phosphate <=> ADP + D-Ribulose 1,5-bisphosphate (R01523, EC 2.7.1.19). Catalysed by phosphoribulokinase: K2F26_01655, K2F26_20470.

[Tetrahydrofolate biosynthesis, GTP => THF (module M00126, complete in this genome)]
1. GTP <=> Formamidopyrimidine nucleoside triphosphate. GTP + H2O <=> Formamidopyrimidine nucleoside triphosphate (R00428, EC 3.5.4.16). Catalysed by GTP cyclohydrolase IA: folE (K2F26_11595), folE (K2F26_22870).
2. Formamidopyrimidine nucleoside triphosphate <=> 2,5-Diaminopyrimidine nucleoside triphosphate. Formamidopyrimidine nucleoside triphosphate + H2O <=> 2,5-Diaminopyrimidine nucleoside triphosphate + Formate (R05046, EC 3.5.4.16). Catalysed by GTP cyclohydrolase IA: folE.
3. 2,5-Diaminopyrimidine nucleoside triphosphate <=> 2,5-Diamino-6-(5'-triphosphoryl-3',4'-trihydroxy-2'-oxopentyl)-amino-4-oxopyrimidine (R05048, EC 3.5.4.16). Catalysed by GTP cyclohydrolase IA: folE.
4. 2,5-Diamino-6-(5'-triphosphoryl-3',4'-trihydroxy-2'-oxopentyl)-amino-4-oxopyrimidine <=> 7,8-Dihydroneopterin 3'-triphosphate. 7,8-Dihydroneopterin 3'-triphosphate + H2O <=> 2,5-Diamino-6-(5'-triphosphoryl-3',4'-trihydroxy-2'-oxopentyl)-amino-4-oxopyrimidine (R04639, EC 3.5.4.16). Catalysed by GTP cyclohydrolase IA: folE.
5. 7,8-Dihydroneopterin 3'-triphosphate <=> Dihydroneopterin phosphate. Reaction R04638.
6. Dihydroneopterin phosphate <=> 7,8-Dihydroneopterin. Reaction R04621.
Alternative to steps 5-6: 7,8-Dihydroneopterin 3'-triphosphate <=> 7,8-Dihydroneopterin. 7,8-Dihydroneopterin 3'-triphosphate + 3 H2O <=> 7,8-Dihydroneopterin + 3 Orthophosphate (R04620, EC 3.1.3.1). Catalysed by alkaline phosphatase: K2F26_24430.
7. 7,8-Dihydroneopterin <=> 6-(Hydroxymethyl)-7,8-dihydropterin. 7,8-Dihydroneopterin <=> Glycolaldehyde + 6-(Hydroxymethyl)-7,8-dihydropterin (R03504, EC 4.1.2.25). Catalysed by 7,8-dihydroneopterin aldolase/epimerase/oxygenase: folB (K2F26_09120).
8. 6-(Hydroxymethyl)-7,8-dihydropterin <=> 6-Hydroxymethyl-7,8-dihydropterin diphosphate. ATP + 6-(Hydroxymethyl)-7,8-dihydropterin <=> AMP + 6-Hydroxymethyl-7,8-dihydropterin diphosphate (R03503, EC 2.7.6.3). Catalysed by 2-amino-4-hydroxy-6-hydroxymethyldihydropteridine diphosphokinase: folK (K2F26_05175).
9. From the product of step 7: 6-(Hydroxymethyl)-7,8-dihydropterin <=> Dihydropteroate. 6-(Hydroxymethyl)-7,8-dihydropterin + 4-Aminobenzoate <=> Dihydropteroate + H2O (R03066, EC 2.5.1.15). Catalysed by dihydropteroate synthase: folP (K2F26_19030).
10. From the product of step 8: 6-Hydroxymethyl-7,8-dihydropterin diphosphate <=> Dihydropteroate. 6-Hydroxymethyl-7,8-dihydropterin diphosphate + 4-Aminobenzoate <=> Diphosphate + Dihydropteroate (R03067, EC 2.5.1.15). Catalysed by dihydropteroate synthase: folP.
11. Dihydropteroate <=> Dihydrofolate. ATP + Dihydropteroate + L-Glutamate <=> ADP + Orthophosphate + Dihydrofolate (R02237, EC 6.3.2.12, 6.3.2.17). Catalysed by dihydrofolate synthase / folylpolyglutamate synthase: K2F26_23185.
12. Dihydrofolate <=> Tetrahydrofolate. Tetrahydrofolate + NAD+ <=> Dihydrofolate + NADH + H+ (R00936, EC 1.5.1.3). Catalysed by dihydrofolate reductase: K2F26_09270. Alternatively: Tetrahydrofolate + NADP+ <=> Dihydrofolate + NADPH + H+ (R00939, EC 1.5.1.3). Catalysed by dihydrofolate reductase: K2F26_09270.

[De novo purine biosynthesis, PRPP + glutamine => IMP (module M00048, complete in this genome)]
1. 5-Phospho-alpha-D-ribose 1-diphosphate + L-Glutamine <=> 5-Phosphoribosylamine. 5-Phosphoribosylamine + Diphosphate + L-Glutamate <=> L-Glutamine + 5-Phospho-alpha-D-ribose 1-diphosphate + H2O (R01072, EC 2.4.2.14). Catalysed by amidophosphoribosyltransferase: purF (K2F26_06620).
2. 5-Phosphoribosylamine <=> 5'-Phosphoribosylglycinamide. ATP + 5-Phosphoribosylamine + Glycine <=> ADP + Orthophosphate + 5'-Phosphoribosylglycinamide (R04144, EC 6.3.4.13). Catalysed by phosphoribosylamine---glycine ligase: purD (K2F26_06915).
3. 5'-Phosphoribosylglycinamide <=> 5'-Phosphoribosyl-N-formylglycinamide. 10-Formyltetrahydrofolate + 5'-Phosphoribosylglycinamide <=> Tetrahydrofolate + 5'-Phosphoribosyl-N-formylglycinamide (R04325, EC 2.1.2.2). Catalysed by phosphoribosylglycinamide formyltransferase 1: purN (K2F26_24325). Alternatively: Formate + ATP + 5'-Phosphoribosylglycinamide <=> ADP + Orthophosphate + 5'-Phosphoribosyl-N-formylglycinamide (R06974, EC 6.3.1.21). Catalysed by phosphoribosylglycinamide formyltransferase 2: purT (K2F26_02155).
4. 5'-Phosphoribosyl-N-formylglycinamide <=> 2-(Formamido)-N1-(5'-phosphoribosyl)acetamidine. ATP + 5'-Phosphoribosyl-N-formylglycinamide + L-Glutamine + H2O <=> ADP + Orthophosphate + 2-(Formamido)-N1-(5'-phosphoribosyl)acetamidine + L-Glutamate (R04463, EC 6.3.5.3). Catalysed by phosphoribosylformylglycinamidine synthase subunit PurS: purS (K2F26_08515); phosphoribosylformylglycinamidine synthase subunit PurQ / glutaminase: purQ (K2F26_08520); phosphoribosylformylglycinamidine synthase subunit PurL: purL (K2F26_06615).
5. 2-(Formamido)-N1-(5'-phosphoribosyl)acetamidine <=> Aminoimidazole ribotide. ATP + 2-(Formamido)-N1-(5'-phosphoribosyl)acetamidine <=> ADP + Orthophosphate + Aminoimidazole ribotide (R04208, EC 6.3.3.1). Catalysed by phosphoribosylformylglycinamidine cyclo-ligase: purM (K2F26_05060).
6. Aminoimidazole ribotide <=> 5-Carboxyamino-1-(5-phospho-D-ribosyl)imidazole. ATP + Aminoimidazole ribotide + HCO3- <=> ADP + Orthophosphate + 5-Carboxyamino-1-(5-phospho-D-ribosyl)imidazole (R07404, EC 6.3.4.18). Catalysed by 5-(carboxyamino)imidazole ribonucleotide synthase: K2F26_15305.
7. 5-Carboxyamino-1-(5-phospho-D-ribosyl)imidazole <=> 1-(5-Phospho-D-ribosyl)-5-amino-4-imidazolecarboxylate (R07405, EC 5.4.99.18). Catalysed by 5-(carboxyamino)imidazole ribonucleotide mutase: purE (K2F26_21310).
8. 1-(5-Phospho-D-ribosyl)-5-amino-4-imidazolecarboxylate <=> 1-(5'-Phosphoribosyl)-5-amino-4-(N-succinocarboxamide)-imidazole. ATP + 1-(5-Phospho-D-ribosyl)-5-amino-4-imidazolecarboxylate + L-Aspartate <=> ADP + Orthophosphate + 1-(5'-Phosphoribosyl)-5-amino-4-(N-succinocarboxamide)-imidazole (R04591, EC 6.3.2.6). Catalysed by phosphoribosylaminoimidazole-succinocarboxamide synthase: K2F26_07465.
9. 1-(5'-Phosphoribosyl)-5-amino-4-(N-succinocarboxamide)-imidazole <=> 1-(5'-Phosphoribosyl)-5-amino-4-imidazolecarboxamide. 1-(5'-Phosphoribosyl)-5-amino-4-(N-succinocarboxamide)-imidazole <=> Fumarate + 1-(5'-Phosphoribosyl)-5-amino-4-imidazolecarboxamide (R04559, EC 4.3.2.2). Catalysed by adenylosuccinate lyase: purB (K2F26_05370).
10. 1-(5'-Phosphoribosyl)-5-amino-4-imidazolecarboxamide <=> 1-(5'-Phosphoribosyl)-5-formamido-4-imidazolecarboxamide. 10-Formyltetrahydrofolate + 1-(5'-Phosphoribosyl)-5-amino-4-imidazolecarboxamide <=> Tetrahydrofolate + 1-(5'-Phosphoribosyl)-5-formamido-4-imidazolecarboxamide (R04560, EC 2.1.2.3). Catalysed by phosphoribosylaminoimidazolecarboxamide formyltransferase / IMP cyclohydrolase: purH (K2F26_04475).
11. 1-(5'-Phosphoribosyl)-5-formamido-4-imidazolecarboxamide <=> IMP. IMP + H2O <=> 1-(5'-Phosphoribosyl)-5-formamido-4-imidazolecarboxamide (R01127, EC 3.5.4.10). Catalysed by phosphoribosylaminoimidazolecarboxamide formyltransferase / IMP cyclohydrolase: purH.

[Pentose phosphate pathway (Pentose phosphate cycle) (module M00004, complete in this genome)]
1. beta-D-Glucose 6-phosphate <=> D-Glucono-1,5-lactone 6-phosphate. beta-D-Glucose 6-phosphate + NADP+ <=> D-Glucono-1,5-lactone 6-phosphate + NADPH + H+ (R02736, EC 1.1.1.363, 1.1.1.49). Catalysed by glucose-6-phosphate 1-dehydrogenase: zwf (K2F26_16430). Alternatively: beta-D-Glucose 6-phosphate + NAD+ <=> D-Glucono-1,5-lactone 6-phosphate + NADH + H+ (R10907, EC 1.1.1.363). Catalysed by glucose-6-phosphate 1-dehydrogenase: zwf.
2. D-Glucono-1,5-lactone 6-phosphate <=> 6-Phospho-D-gluconate. D-Glucono-1,5-lactone 6-phosphate + H2O <=> 6-Phospho-D-gluconate (R02035, EC 3.1.1.31). Catalysed by 6-phosphogluconolactonase: pgl (K2F26_03860).
3. 6-Phospho-D-gluconate <=> D-Ribulose 5-phosphate. 6-Phospho-D-gluconate + NADP+ <=> D-Ribulose 5-phosphate + CO2 + NADPH + H+ (R01528, EC 1.1.1.44). Catalysed by 6-phosphogluconate dehydrogenase: gndA (K2F26_01555). Alternatively: 6-Phospho-D-gluconate + NAD+ <=> D-Ribulose 5-phosphate + CO2 + NADH + H+ (R10221, EC 1.1.1.343). Catalysed by 6-phosphogluconate dehydrogenase: gndA.
4. D-Ribulose 5-phosphate <=> D-Xylulose 5-phosphate. Reaction R01529 (rpe), as in step 13 of module M00165.
5. From the product of step 3: D-Ribulose 5-phosphate <=> D-Ribose 5-phosphate. Reaction R01056 (rpiA), as in step 12 of module M00165.
6. D-Ribose 5-phosphate + D-Xylulose 5-phosphate <=> Sedoheptulose 7-phosphate + D-Glyceraldehyde 3-phosphate. Reaction R01641 (tkt), as in step 11 of module M00165.
7. Sedoheptulose 7-phosphate + D-Glyceraldehyde 3-phosphate <=> D-Erythrose 4-phosphate + D-Fructose 6-phosphate. Reaction R08575 (K2F26_08830, tal), as in step 9 of module M00165.
8. D-Erythrose 4-phosphate + D-Xylulose 5-phosphate <=> D-Fructose 6-phosphate + D-Glyceraldehyde 3-phosphate. Reaction R01067 (tkt), as in step 7 of module M00165.
9. D-Fructose 6-phosphate <=> alpha-D-Glucose 6-phosphate. alpha-D-Glucose 6-phosphate <=> D-Fructose 6-phosphate (R13199, EC 5.3.1.9). Catalysed by glucose-6-phosphate isomerase: K2F26_09020.
10. alpha-D-Glucose 6-phosphate <=> beta-D-Glucose 6-phosphate (R02739, EC 5.3.1.9). Catalysed by glucose-6-phosphate isomerase: K2F26_09020.

[Glycolysis (Embden-Meyerhof pathway), glucose => pyruvate (module M00001, complete in this genome)]
1. alpha-D-Glucose <=> alpha-D-Glucose 6-phosphate. ATP + alpha-D-Glucose <=> ADP + alpha-D-Glucose 6-phosphate (R01786, EC 2.7.1.2). Catalysed by glucokinase: K2F26_19905; glucokinase: K2F26_17805, K2F26_24145.
2. alpha-D-Glucose 6-phosphate <=> D-Fructose 6-phosphate. Reaction R13199 (K2F26_09020), as in step 9 of module M00004.
3. D-Fructose 6-phosphate <=> D-Fructose 1,6-bisphosphate. ATP + D-Fructose 6-phosphate <=> ADP + D-Fructose 1,6-bisphosphate (R00756, EC 2.7.1.11). Catalysed by ATP-dependent phosphofructokinase / diphosphate-dependent phosphofructokinase: K2F26_13315.
4. D-Fructose 1,6-bisphosphate <=> Glycerone phosphate + D-Glyceraldehyde 3-phosphate. Reaction R01068 (fba, K2F26_19370), as in step 5 of module M00165.
5. Glycerone phosphate <=> D-Glyceraldehyde 3-phosphate. Reaction R01015 (tpiA), as in step 4 of module M00165.
6. D-Glyceraldehyde 3-phosphate <=> 3-Phospho-D-glyceroyl phosphate. Reaction R01061 (gap, K2F26_13640), as in step 3 of module M00165. Alternatively: Reaction R01063 (K2F26_13640), as in step 3 of module M00165.
7. 3-Phospho-D-glyceroyl phosphate <=> 3-Phospho-D-glycerate. Reaction R01512 (K2F26_23585), as in step 2 of module M00165.
8. 3-Phospho-D-glycerate <=> 2-Phospho-D-glycerate. 2-Phospho-D-glycerate <=> 3-Phospho-D-glycerate (R01518, EC 5.4.2.12). Catalysed by 2,3-bisphosphoglycerate-independent phosphoglycerate mutase: gpmI (K2F26_07765).
9. 2-Phospho-D-glycerate <=> Phosphoenolpyruvate. 2-Phospho-D-glycerate <=> Phosphoenolpyruvate + H2O (R00658, EC 4.2.1.11). Catalysed by enolase 1/2/3: eno (K2F26_18510).
10. Phosphoenolpyruvate <=> Pyruvate. ATP + Pyruvate <=> ADP + Phosphoenolpyruvate (R00200, EC 2.7.1.40). Catalysed by pyruvate kinase: pyk (K2F26_08825), pyk (K2F26_14530).

[Lycopene biosynthesis, geranylgeranyl-PP => lycopene (module M00097, complete in this genome)]
1. Geranylgeranyl diphosphate <=> Prephytoene diphosphate. 2 Geranylgeranyl diphosphate <=> Diphosphate + Prephytoene diphosphate (R02065, EC 2.5.1.32). Catalysed by 15-cis-phytoene synthase: K2F26_13980.
2. Prephytoene diphosphate <=> 15-cis-Phytoene. Prephytoene diphosphate <=> Diphosphate + 15-cis-Phytoene (R04218, EC 2.5.1.32). Catalysed by 15-cis-phytoene synthase: K2F26_13980.
3. 15-cis-Phytoene <=> 15,9'-dicis-Phytofluene. 15-cis-Phytoene + Plastoquinone <=> 15,9'-dicis-Phytofluene + Plastoquinol (R09653, EC 1.3.5.5). Catalysed by 15-cis-phytoene desaturase: pds (K2F26_13975).
4. 15,9'-dicis-Phytofluene <=> 9,15,9'-tricis-zeta-Carotene. 15,9'-dicis-Phytofluene + Plastoquinone <=> 9,15,9'-tricis-zeta-Carotene + Plastoquinol (R09654, EC 1.3.5.5). Catalysed by 15-cis-phytoene desaturase: pds.
5. 9,15,9'-tricis-zeta-Carotene <=> 9,9'-dicis-zeta-Carotene (R09655, EC 5.2.1.12). Catalysed by zeta-carotene isomerase: K2F26_10300.
6. 9,9'-dicis-zeta-Carotene <=> 7,9,9'-tricis-Neurosporene. 9,9'-dicis-zeta-Carotene + Quinone <=> 7,9,9'-tricis-Neurosporene + Hydroquinone (R09656, EC 1.3.5.6). Catalysed by zeta-carotene desaturase: zds (K2F26_19300).
7. 7,9,9'-tricis-Neurosporene <=> 7,9,7',9'-tetracis-Lycopene. 7,9,9'-tricis-Neurosporene + Quinone <=> 7,9,7',9'-tetracis-Lycopene + Hydroquinone (R09658, EC 1.3.5.6). Catalysed by zeta-carotene desaturase: zds.
8. 7,9,7',9'-tetracis-Lycopene <=> Lycopene (R07512, EC 5.2.1.13). Catalysed by prolycopene isomerase: crtH (K2F26_02165).
9. From the product of step 2: 15-cis-Phytoene <=> all-trans-Phytofluene. Reaction R09692.
10. all-trans-Phytofluene <=> all-trans-zeta-Carotene. all-trans-Phytofluene + Acceptor <=> all-trans-zeta-Carotene + Reduced acceptor (R04787, EC 1.3.5.5). Catalysed by 15-cis-phytoene desaturase: pds.
11. all-trans-zeta-Carotene <=> all-trans-Neurosporene. all-trans-zeta-Carotene + Reduced acceptor + Oxygen <=> all-trans-Neurosporene + 2 H2O + Acceptor (R04798, EC 1.3.5.6). Catalysed by zeta-carotene desaturase: zds.
12. all-trans-Neurosporene <=> Lycopene. all-trans-Neurosporene + Reduced acceptor + Oxygen <=> Lycopene + Acceptor + 2 H2O (R04800, EC 1.3.5.6). Catalysed by zeta-carotene desaturase: zds.

[Phylloquinone biosynthesis, chorismate (+ phytyl-PP) => phylloquinol (module M00932, complete in this genome)]
1. Chorismate <=> Isochorismate (R01717, EC 5.4.4.2). Catalysed by menaquinone-specific isochorismate synthase: K2F26_19745.
2. Isochorismate <=> 2-Succinyl-5-enolpyruvyl-6-hydroxy-3-cyclohexene-1-carboxylate. Isochorismate + 2-Oxoglutarate <=> 2-Succinyl-5-enolpyruvyl-6-hydroxy-3-cyclohexene-1-carboxylate + CO2 (R08165, EC 2.2.1.9). Catalysed by 2-succinyl-5-enolpyruvyl-6-hydroxy-3-cyclohexene-1-carboxylate synthase: menD (K2F26_09125).
3. 2-Succinyl-5-enolpyruvyl-6-hydroxy-3-cyclohexene-1-carboxylate <=> (1R,6R)-6-Hydroxy-2-succinylcyclohexa-2,4-diene-1-carboxylate. 2-Succinyl-5-enolpyruvyl-6-hydroxy-3-cyclohexene-1-carboxylate <=> (1R,6R)-6-Hydroxy-2-succinylcyclohexa-2,4-diene-1-carboxylate + Pyruvate (R08166, EC 4.2.99.20). Catalysed by 2-succinyl-6-hydroxy-2,4-cyclohexadiene-1-carboxylate synthase: menH (K2F26_19885).
4. (1R,6R)-6-Hydroxy-2-succinylcyclohexa-2,4-diene-1-carboxylate <=> 2-Succinylbenzoate. 2-Succinylbenzoate + H2O <=> (1R,6R)-6-Hydroxy-2-succinylcyclohexa-2,4-diene-1-carboxylate (R04031, EC 4.2.1.113). Catalysed by o-succinylbenzoate synthase: K2F26_19735.
5. 2-Succinylbenzoate <=> 2-Succinylbenzoyl-CoA. ATP + 2-Succinylbenzoate + CoA <=> AMP + Diphosphate + 2-Succinylbenzoyl-CoA (R04030, EC 6.2.1.26). Catalysed by o-succinylbenzoate---CoA ligase: K2F26_19730.
6. 2-Succinylbenzoyl-CoA <=> 1,4-Dihydroxy-2-naphthoyl-CoA. 2-Succinylbenzoyl-CoA <=> 1,4-Dihydroxy-2-naphthoyl-CoA + H2O (R07263, EC 4.1.3.36). Catalysed by naphthoate synthase: menB (K2F26_08810).
7. 1,4-Dihydroxy-2-naphthoyl-CoA <=> 1,4-Dihydroxy-2-naphthoate. 1,4-Dihydroxy-2-naphthoyl-CoA + H2O <=> 1,4-Dihydroxy-2-naphthoate + CoA (R07262, EC 3.1.2.28). Catalysed by 1,4-dihydroxy-2-naphthoyl-CoA hydrolase: K2F26_19725.
8. 1,4-Dihydroxy-2-naphthoate <=> 2-Carboxy-1,4-naphthoquinone. Reaction R12254.
9. 2-Carboxy-1,4-naphthoquinone + Phytyl diphosphate <=> 2-Phytyl-1,4-naphthoquinone. Phytyl diphosphate + 2-Carboxy-1,4-naphthoquinone <=> 2-Phytyl-1,4-naphthoquinone + Diphosphate + CO2 (R12255, EC 2.5.1.130). Catalysed by 2-carboxy-1,4-naphthoquinone phytyltransferase: menA (K2F26_19740).
10. 2-Phytyl-1,4-naphthoquinone <=> Demethylphylloquinol. 2-Phytyl-1,4-naphthoquinone + NADPH + H+ <=> Demethylphylloquinol + NADP+ (R11061, EC 1.6.5.12). Catalysed by demethylphylloquinone reductase: K2F26_06975.
11. Demethylphylloquinol <=> Phylloquinol. Demethylphylloquinol + S-Adenosyl-L-methionine <=> Phylloquinol + S-Adenosyl-L-homocysteine (R04994, EC 2.1.1.329). Catalysed by demethylphylloquinol methyltransferase: ubiE (K2F26_20180).

[C5 isoprenoid biosynthesis, non-mevalonate pathway (module M00096, complete in this genome)]
1. D-Glyceraldehyde 3-phosphate + Pyruvate <=> 1-Deoxy-D-xylulose 5-phosphate. Pyruvate + D-Glyceraldehyde 3-phosphate <=> 1-Deoxy-D-xylulose 5-phosphate + CO2 (R05636, EC 2.2.1.7). Catalysed by 1-deoxy-D-xylulose-5-phosphate synthase: dxs (K2F26_12540).
2. 1-Deoxy-D-xylulose 5-phosphate <=> 2-C-Methyl-D-erythritol 4-phosphate. 2-C-Methyl-D-erythritol 4-phosphate + NADP+ <=> 1-Deoxy-D-xylulose 5-phosphate + NADPH + H+ (R05688, EC 1.1.1.267). Catalysed by 1-deoxy-D-xylulose-5-phosphate reductoisomerase: dxr (K2F26_08165).
3. 2-C-Methyl-D-erythritol 4-phosphate <=> 4-(Cytidine 5'-diphospho)-2-C-methyl-D-erythritol. 2-C-Methyl-D-erythritol 4-phosphate + CTP <=> 4-(Cytidine 5'-diphospho)-2-C-methyl-D-erythritol + Diphosphate (R05633, EC 2.7.7.60). Catalysed by 2-C-methyl-D-erythritol 4-phosphate cytidylyltransferase: ispD (K2F26_06545).
4. 4-(Cytidine 5'-diphospho)-2-C-methyl-D-erythritol <=> 2-Phospho-4-(cytidine 5'-diphospho)-2-C-methyl-D-erythritol. 4-(Cytidine 5'-diphospho)-2-C-methyl-D-erythritol + ATP <=> 2-Phospho-4-(cytidine 5'-diphospho)-2-C-methyl-D-erythritol + ADP (R05634, EC 2.7.1.148). Catalysed by 4-diphosphocytidyl-2-C-methyl-D-erythritol kinase: ispE (K2F26_03465).
5. 2-Phospho-4-(cytidine 5'-diphospho)-2-C-methyl-D-erythritol <=> 2-C-Methyl-D-erythritol 2,4-cyclodiphosphate. 2-Phospho-4-(cytidine 5'-diphospho)-2-C-methyl-D-erythritol <=> 2-C-Methyl-D-erythritol 2,4-cyclodiphosphate + CMP (R05637, EC 4.6.1.12). Catalysed by 2-C-methyl-D-erythritol 2,4-cyclodiphosphate synthase: ispF (K2F26_18860).
6. 2-C-Methyl-D-erythritol 2,4-cyclodiphosphate <=> 1-Hydroxy-2-methyl-2-butenyl 4-diphosphate. 2-C-Methyl-D-erythritol 2,4-cyclodiphosphate + 2 Reduced ferredoxin <=> 1-Hydroxy-2-methyl-2-butenyl 4-diphosphate + H2O + 2 Oxidized ferredoxin (R08689, EC 1.17.7.1). Catalysed by (E)-4-hydroxy-3-methylbut-2-enyl-diphosphate synthase: ispG (K2F26_07795). Alternatively: 1-Hydroxy-2-methyl-2-butenyl 4-diphosphate + H2O + Oxidized flavodoxin <=> 2-C-Methyl-D-erythritol 2,4-cyclodiphosphate + Reduced flavodoxin (R10859, EC 1.17.7.3). Catalysed by (E)-4-hydroxy-3-methylbut-2-enyl-diphosphate synthase: ispG.
7. 1-Hydroxy-2-methyl-2-butenyl 4-diphosphate <=> Isopentenyl diphosphate. 1-Hydroxy-2-methyl-2-butenyl 4-diphosphate + 2 Reduced ferredoxin + 2 H+ <=> Isopentenyl diphosphate + 2 Oxidized ferredoxin + H2O (R05884, EC 1.17.7.4). Catalysed by 4-hydroxy-3-methylbut-2-en-1-yl diphosphate reductase: K2F26_04055.
8. Isopentenyl diphosphate <=> Dimethylallyl diphosphate (R01123, EC 5.3.3.2). Catalysed by isopentenyl-diphosphate Delta-isomerase: fni (K2F26_20750).

[Lysine biosynthesis, DAP aminotransferase pathway, aspartate => lysine (module M00527, complete in this genome)]
1. L-Aspartate <=> 4-Phospho-L-aspartate. ATP + L-Aspartate <=> ADP + 4-Phospho-L-aspartate (R00480, EC 2.7.2.4). Catalysed by aspartate kinase: K2F26_00565.
2. 4-Phospho-L-aspartate <=> L-Aspartate 4-semialdehyde. L-Aspartate 4-semialdehyde + Orthophosphate + NADP+ <=> 4-Phospho-L-aspartate + NADPH + H+ (R02291, EC 1.2.1.11). Catalysed by aspartate-semialdehyde dehydrogenase: K2F26_21755.
3. L-Aspartate 4-semialdehyde <=> (2S,4S)-4-Hydroxy-2,3,4,5-tetrahydrodipicolinate. L-Aspartate 4-semialdehyde + Pyruvate <=> (2S,4S)-4-Hydroxy-2,3,4,5-tetrahydrodipicolinate + H2O (R10147, EC 4.3.3.7). Catalysed by 4-hydroxy-tetrahydrodipicolinate synthase: dapA (K2F26_21760).
